Organism: Bos taurus
Category: Metabolic

## Description
A triglyceride (TG, triacylglycerol, TAG, or triacylglyceride) is an ester derived from glycerol and three fatty acids. Triglycerides are the main constituents of body fat in humans and other animals, as well as vegetable fat. They are also present in the blood to enable the bidirectional transference of adipose fat and blood glucose from the liver, and are a major component of human skin oils (Wikipedia). De novo biosynthesis of triglycerides is also known as the phosphatidic acid pathway, and it is mainly associated with the liver and adipose tissue. All membrane-localized enzymes are coloured dark green in the image. First, dihydroxyacetone phosphate (or glycerone phosphate) from glycolysis is used by the cytosolic enzyme glycerol-3-phosphate dehydrogenase [NAD(+)] to synthesize sn-glycerol 3-phosphate. Second, the mitochondrial outer membrane enzyme glycerol-3-phosphate acyltransferase esterifies an acyl-group to the sn-1 position of sn-glycerol 3-phosphate to form 1-acyl-sn-glycerol 3-phosphate (lysophosphatidic acid or LPA). The next three steps are localized to the endoplasmic reticulum membrane. The enzyme 1-acyl-sn-glycerol-3-phosphate acyltransferase converts LPA into phosphatidic acid (1,2-diacyl-sn-glycerol 3-phosphate) by esterifying an acyl-group to the sn-2 position of the glycerol backbone. Next, magnesium-dependent phosphatidate phosphatase catalyzes the conversion of phosphatidic acid into diacylglycerol. Last, the enzyme diacylglycerol O-acyltransferase synthesizes triacylglycerol from diacylglycerol and a fatty acyl-CoA.

## Reactions and transport
1. NADH + Dihydroxyacetone phosphate + Hydrogen Ion => NAD + Glycerol 3-phosphate; catalyst: Glycerol-3-phosphate dehydrogenase [NAD(+)], cytoplasmic (GPD1)
2. Osbondoyl-CoA + Glycerol 3-phosphate => Coenzyme A + LPA(22:5(4Z,7Z,10Z,13Z,16Z)/0:0); catalyst: Dihydroxyacetone phosphate acyltransferase (GNPAT)
3. Transport: LPA(22:5(4Z,7Z,10Z,13Z,16Z)/0:0) [Mitochondrial Outer Membrane] => LPA(22:5(4Z,7Z,10Z,13Z,16Z)/0:0) [Endoplasmic Reticulum Membrane]
4. Tetracosanoyl-CoA + LPA(22:5(4Z,7Z,10Z,13Z,16Z)/0:0) => Coenzyme A + PA(22:5(4Z,7Z,10Z,13Z,16Z)/24:0); catalyst: 1-acyl-sn-glycerol-3-phosphate acyltransferase alpha (AGPAT1)
5. Water + PA(22:5(4Z,7Z,10Z,13Z,16Z)/24:0) => DG(22:5(4Z,7Z,10Z,13Z,16Z)/24:0/0:0) + Phosphate; catalyst: Lipin 1 (LPIN1)
6. Nervonoyl-CoA + DG(22:5(4Z,7Z,10Z,13Z,16Z)/24:0/0:0) => Coenzyme A + TG(22:5(4Z,7Z,10Z,13Z,16Z)/24:0/24:1(15Z)); catalyst: Diacylglycerol O-acyltransferase 1 (DGAT1)

## Linked pathways
Glycolysis via Dihydroxyacetone phosphate

## Proteins
Glycerol-3-phosphate dehydrogenase [NAD(+)], cytoplasmic (GPD1, Q5EA88); Dihydroxyacetone phosphate acyltransferase (GNPAT, A4IF87); Lipin 1 (LPIN1, E1BPE8); Diacylglycerol O-acyltransferase 1 (DGAT1, Q8MK44); 1-acyl-sn-glycerol-3-phosphate acyltransferase alpha (AGPAT1, Q95JH2)

## Metabolites
Coenzyme A; DG(22:5(4Z,7Z,10Z,13Z,16Z)/24:0/0:0); Dihydroxyacetone phosphate; Glycerol 3-phosphate; Hydrogen Ion; LPA(22:5(4Z,7Z,10Z,13Z,16Z)/0:0); NAD; NADH; Nervonoyl-CoA; Osbondoyl-CoA; PA(22:5(4Z,7Z,10Z,13Z,16Z)/24:0); Phosphate; TG(22:5(4Z,7Z,10Z,13Z,16Z)/24:0/24:1(15Z)); Tetracosanoyl-CoA; Water

Pathway: De Novo Triacylglycerol Biosynthesis TG(22:5(4Z,7Z,10Z,13Z,16Z)/24:0/24:1(15Z)) (SMP0077129, PW078145)